Benzoate degradation, Aminobenzoate degradation in an organism or community that the file does not name
Subsystem of Automatically generated from KEGG database (eljungqvist/eciGEL), a genome-scale metabolic model of an organism or community that the file does not name. It holds 3 reactions and 2 genes.

1. 4-hydroxybenzoate:CoA ligase (AMP-forming), EC 6.2.1.27
   ATP + CoA + 4-Hydroxybenzoate <=> Diphosphate + AMP + 4-Hydroxybenzoyl-CoA  (cytosol)
   Genes: IB49_13605
   Note: Included by getKEGGModelForOrganism (using HMMs)

2. benzoate:CoA ligase (AMP-forming), EC 6.2.1.25
   ATP + CoA + Benzoate <=> Diphosphate + AMP + Benzoyl-CoA  (cytosol)
   Genes: IB49_13605
   Note: Included by getKEGGModelForOrganism (using HMMs)

3. benzoyl-CoA:acceptor oxidoreductase, EC 1.3.7.9
   H2O + Oxidized ferredoxin + Benzoyl-CoA => 2 H+ + Reduced ferredoxin + 4-Hydroxybenzoyl-CoA  (cytosol)
   Genes: IB49_12410
   Note: Included by getKEGGModelForOrganism (using HMMs)